AGORA2 Salmonella enterica subsp enterica serovar Enteritidis str 629163: Exchange/demand reaction
Organism: Salmonella enterica subsp enterica serovar Enteritidis str 629163
217 reactions and 111 genes.

- ATP + Water → ADP + proton + hydrogenphosphate in the cytosol. Demand for ATP, Cytosolic, no gene assigned.
- → DNA replication in the cytosol. DNA replication, encoded by (SEEE9163_RS37350 or WP_000072047.1) and SEEE9163_RS36215 and SEEE9163_RS24915 and SEEE9163_RS25435 and SEEE9163_RS32800 and (WP_000513597.1 or SEEE9163_RS27210) and (WP_000059095.1 or SEEE9163_RS37365) and SEEE9163_RS36180 and unknown genes and SEEE9163_RS44465 and unknown genes and (SEEE9163_RS39635 or WP_001281271.1) and SEEE9163_RS30365 and SEEE9163_RS32465 and unknown gene and SEEE9163_RS31710 and unknown gene and (SEEE9163_RS36355 or WP_000918865.1) and unknown gene and SEEE9163_RS34320 and SEEE9163_RS37360.
- → Protein biosynthesis in the cytosol. Protein biosynthesis, encoded by SEEE9163_RS36800 and SEEE9163_RS42955 and SEEE9163_RS43120 and SEEE9163_RS43195 and SEEE9163_RS41235 and SEEE9163_RS43110 and SEEE9163_RS34345 and SEEE9163_RS35505 and SEEE9163_RS45700 and SEEE9163_RS43220 and SEEE9163_RS45150 and SEEE9163_RS25900 and SEEE9163_RS43115 and SEEE9163_RS43185 and SEEE9163_RS27635 and SEEE9163_RS39310 and SEEE9163_RS37000 and SEEE9163_RS44415 and SEEE9163_RS32475 and SEEE9163_RS43190 and (SEEE9163_RS39145 or SEEE9163_RS25320) and SEEE9163_RS43160 and SEEE9163_RS38275 and SEEE9163_RS43205 and unknown gene and SEEE9163_RS34245 and SEEE9163_RS45165 and SEEE9163_RS26315 and unknown gene and SEEE9163_RS29725 and SEEE9163_RS45145 and SEEE9163_RS29715 and SEEE9163_RS38020 and SEEE9163_RS40380 and SEEE9163_RS28925 and SEEE9163_RS26325 and SEEE9163_RS34430 and SEEE9163_RS43200 and SEEE9163_RS39305 and unknown gene and SEEE9163_RS42195 and SEEE9163_RS27640 and SEEE9163_RS41195 and SEEE9163_RS38030 and SEEE9163_RS43170 and (SEEE9163_RS43275 or WP_001285173.1) and SEEE9163_RS42970 and SEEE9163_RS38270 and SEEE9163_RS43105 and SEEE9163_RS37370 and SEEE9163_RS36795 and SEEE9163_RS43135 and SEEE9163_RS43165 and SEEE9163_RS43240 and SEEE9163_RS37005 and SEEE9163_RS43145 and SEEE9163_RS43230 and SEEE9163_RS26320 and SEEE9163_RS43225 and SEEE9163_RS42370 and SEEE9163_RS43125 and SEEE9163_RS43155 and SEEE9163_RS31965 and unknown gene and SEEE9163_RS45155 and (SEEE9163_RS31640 or SEEE9163_RS43215) and SEEE9163_RS29710 and SEEE9163_RS29405 and SEEE9163_RS43175 and SEEE9163_RS43150 and SEEE9163_RS45160 and SEEE9163_RS36690 and SEEE9163_RS43130 and SEEE9163_RS36350 and (SEEE9163_RS31635 or SEEE9163_RS0123475) and SEEE9163_RS43140 and SEEE9163_RS43180.
- → RNA transcription in the cytosol. RNA transcription, encoded by (SEEE9163_RS36710 or WP_001031038.1) and SEEE9163_RS40175 and (SEEE9163_RS37375 or WP_000239725.1) and SEEE9163_RS43235 and (SEEE9163_RS36360 or WP_001120163.1) and unknown gene and SEEE9163_RS26185 and SEEE9163_RS42965 and SEEE9163_RS26335 and unknown gene and SEEE9163_RS26330 and SEEE9163_RS36325 and unknown gene.
Boundary reactions, cytosol, leaves the system: 4-Hydroxy-benzyl alcohol; 5-deoxyribose; 5-Methylthio-D-ribose; S-Adenosyl-4-methylthio-2-oxobutanoate; Hydroquinone; Sodium; Biotin; 5-Deoxyadenosine; [ThiS protein].
Boundary reactions, cytosol, both ways: 4,5-dihydroxy-2,3-pentanedione; Produced biomass; Peptidoglycan polymer (n-1 subunits); 5,6-Dimethylbenzimidazole; Sulfur; Thiocarboxy-[ThiS protein].
Boundary reactions, extracellular space, both ways: (S)-propane-1,2-diol; 1,5-Diaminopentane; 2-Dehydro-3-deoxy-D-gluconate; 2-Demethylmenaquinone 8; (3,4-dihydroxyphenyl)acetate; L-dopa; 3-Hydroxyphenylacetate; 4-Aminobutanoate; (4-hydroxyphenyl)acetaldehyde; 5-Aminosalicylic Acid (Mesalamine); 5-Fluorouracil; 7-Aminoclonazepam; chenodeoxycholate; Acetate; N-Acetyl-5-Aminosalicylic Acid; Acetaldehyde; N-acetyl-D-glucosamine; N-Acetylisoniazid; N-acetylneuraminate; Adenine; Adenosylcobalamin; 2-Oxoglutarate; D-alanine; L-alanine; L-alanyl-L-aspartate; L-alanyl-L-glutamine; L-alanyl-L-glutamate; L-alanylglycine; L-alanyl-L-histidine; L-alanyl-L-leucine; L-alanyl-L-threonine; Allantoin; 7-Amino Nitrozepam; D-Arabinose; L-arabinose; Arabinotriose; Arbutin; L-arginine; L-aspartate; (R)-3-hydroxybutyrate; benzoate; Benzamide; calcium(2+); Cob(I)alamin; Cob(II)alamin; Cadmium; L-cysteinylglycine; Chloramphenicol; Cholate; Citrate; Chloride; Carbon dioxide; Co2+; cytosine; crotonobetaine; Cu2+; L-cysteine; Clonazepam; deoxycholic acid; Gemcitabine; 2,2-Difluorodeoxyuridine; glycochenodeoxycholate; Dimethyl sulfide; Dimethyl sulfoxide; Dopamine; 2-deoxy-D-ribose; Ethanolamine; Ethanol; 5-Fluorocytosine; Fe2+; Fe3+; Ferrichrome; Formate; D-Fructose; L-Fucose 1-phosphate; L-fucose; Fumarate; D-Glucose 6-phosphate; D-Galactose; D-Galactarate; D-Galactonate; galactitol; D-Galacturonate; D-Glucosamine; gamma-butyrobetaine; glycolaldehyde; glycocholate; D-glucose; D-gluconate; D-glucarate(2-); D-glucuronate; L-glutamine; L-glutamate; Glycine; Glycyl-L-asparagine; Glycyl-L-aspartate; glycine betaine; Glycerol; Glycerol 3-phosphate; Gly-Cys; Glycyl-L-glutamine; Glycyl-L-glutamate; Glycylleucine; Glycyl-L-methionine; Glycylphenylalanine; Glycylproline; Glycyl-L-tyrosine; proton; Water; Hydrogen sulfide; Hexadecanoate (n-C16:0); Hg2+; L-histidine; Hypoxanthine; L-Idonate; L-isoleucine; Isoniazid; potassium; D-lactate; L-lactate; L-leucine; L-lysine; L-malate; Maltose; Maltohexaose; maltotriose; D-Mannose; D-Mannose 6-phosphate; mannotriose (beta-1,4); Melibiose; methanol; D-Methionine; L-methionine; L-methionyl-L-alanine; L-methionine-R-sulfoxide; L-Methionine Sulfoxide; magnesium; Mn2+; D-Mannitol; Menaquinone 8; Sodium; Nitrosochloramphenicol; Ammonium; nickel; NMN; Nitrite; Nitrate; Nitrazepam, Benzalin, Neozepam; O2; Oxaloacetate.
Boundary reactions, extracellular space, both ways: octadecanoate (n-C18:0); Ornithine; oxalate(2-); Lead; p-Cresol; L-phenylalanine; Protoheme; hydrogenphosphate; Pimelate; (R)-Pantothenate; Propionate; Diphosphate; Phenylpropanoate; L-proline; Putrescine; Pyruvate; D-ribose; L-Rhamnose; Salicin; D-glucitol; selenate; selenite; D-serine; L-serine; Siroheme; sulfate; Spermidine; Succinate; Sucrose; Taurine; taurocholate; taurochenodeoxycholate; Taurodeoxycholic acid; Thiamin; L-threonine; trimethylamine; Trimethylamine N-oxide; Trehalose; L-tryptophan; thiosulfate(2-); tetradecanoate (n-C14:0); L-tyrosine; uracil; L-valine; Xanthine; xanthosine; aldehydo-D-xylose; Zinc.

Genes: SEEE9163_RS37350, WP_000072047.1, SEEE9163_RS36215, SEEE9163_RS24915, SEEE9163_RS25435, SEEE9163_RS32800, WP_000513597.1, SEEE9163_RS27210, WP_000059095.1, SEEE9163_RS37365, SEEE9163_RS36180, SEEE9163_RS44465, SEEE9163_RS39635, WP_001281271.1, SEEE9163_RS30365, SEEE9163_RS32465, SEEE9163_RS31710, SEEE9163_RS36355, WP_000918865.1, SEEE9163_RS34320, SEEE9163_RS37360, SEEE9163_RS36800, SEEE9163_RS42955, SEEE9163_RS43120, SEEE9163_RS43195, SEEE9163_RS41235, SEEE9163_RS43110, SEEE9163_RS34345, SEEE9163_RS35505, SEEE9163_RS45700, SEEE9163_RS43220, SEEE9163_RS45150, SEEE9163_RS25900, SEEE9163_RS43115, SEEE9163_RS43185, SEEE9163_RS27635, SEEE9163_RS39310, SEEE9163_RS37000, SEEE9163_RS44415, SEEE9163_RS32475, SEEE9163_RS43190, SEEE9163_RS39145, SEEE9163_RS25320, SEEE9163_RS43160, SEEE9163_RS38275, SEEE9163_RS43205, SEEE9163_RS34245, SEEE9163_RS45165, SEEE9163_RS26315, SEEE9163_RS29725, SEEE9163_RS45145, SEEE9163_RS29715, SEEE9163_RS38020, SEEE9163_RS40380, SEEE9163_RS28925, SEEE9163_RS26325, SEEE9163_RS34430, SEEE9163_RS43200, SEEE9163_RS39305, SEEE9163_RS42195, SEEE9163_RS27640, SEEE9163_RS41195, SEEE9163_RS38030, SEEE9163_RS43170, SEEE9163_RS43275, WP_001285173.1, SEEE9163_RS42970, SEEE9163_RS38270, SEEE9163_RS43105, SEEE9163_RS37370, SEEE9163_RS36795, SEEE9163_RS43135, SEEE9163_RS43165, SEEE9163_RS43240, SEEE9163_RS37005, SEEE9163_RS43145, SEEE9163_RS43230, SEEE9163_RS26320, SEEE9163_RS43225, SEEE9163_RS42370, SEEE9163_RS43125, SEEE9163_RS43155, SEEE9163_RS31965, SEEE9163_RS45155, SEEE9163_RS31640, SEEE9163_RS43215, SEEE9163_RS29710, SEEE9163_RS29405, SEEE9163_RS43175, SEEE9163_RS43150, SEEE9163_RS45160, SEEE9163_RS36690, SEEE9163_RS43130, SEEE9163_RS36350, SEEE9163_RS31635, SEEE9163_RS0123475, SEEE9163_RS43140, SEEE9163_RS43180, SEEE9163_RS36710, WP_001031038.1, SEEE9163_RS40175, SEEE9163_RS37375, WP_000239725.1, SEEE9163_RS43235, SEEE9163_RS36360, WP_001120163.1, SEEE9163_RS26185, SEEE9163_RS42965, SEEE9163_RS26335, SEEE9163_RS26330, SEEE9163_RS36325